De Novo Triacylglycerol Biosynthesis TG(21:0/i-24:0/22:0) (SMP0035992, PW036894)

Organism: Homo sapiens
Category: Metabolite Pathway / Metabolic

Description:
A triglyceride (TG, triacylglycerol, TAG, or triacylglyceride) is an ester derived from glycerol and three fatty acids. Triglycerides are the main constituents of body fat in humans and other animals, as well as vegetable fat. They are also present in the blood to enable the bidirectional transference of adipose fat and blood glucose from the liver, and are a major component of human skin oils. (Wikipedia) De novo biosynthesis of triglycerides is also known as the phosphatidic acid pathway, and it is mainly associated with the liver and adipose tissue. All membrane-localized enzymes are coloured dark green in the image. First, dihydroxyacetone phosphate (or glycerone phosphate) from glycolysis is used by the cytosolic enzyme glycerol-3-phosphate dehydrogenase [NAD(+)] to synthesize sn-glycerol 3-phosphate. Second, the mitochondrial outer membrane enzyme glycerol-3-phosphate acyltransferase esterifies an acyl-group to the sn-1 position of sn-glycerol 3-phosphate to form 1-acyl-sn-glycerol 3-phosphate (lysophosphatidic acid or LPA). The next three steps are localized to the endoplasmic reticulum membrane. The enzyme 1-acyl-sn-glycerol-3-phosphate acyltransferase converts LPA into phosphatidic acid (1,2-diacyl-sn-glycerol 3-phosphate) by esterifying an acyl-group to the sn-2 position of the glycerol backbone. Next, magnesium-dependent phosphatidate phosphatase catalyzes the conversion of phosphatidic acid into diacylglycerol. Last, the enzyme diacylglycerol O-acyltransferase synthesizes triacylglycerol from diacylglycerol and a fatty acyl-CoA.

Reactions and transport:
1. NADH + Dihydroxyacetone phosphate + Hydrogen Ion => NAD + Glycerol 3-phosphate; catalysed by Glycerol-3-phosphate dehydrogenase [NAD(+)], cytoplasmic (GPD1)
2. Heneicosanoyl-CoA + Glycerol 3-phosphate => Coenzyme A + LPA(21:0/0:0); catalysed by Glycerol-3-phosphate acyltransferase 1, mitochondrial (GPAM)
3. Isotetracosanoyl-CoA + LPA(21:0/0:0) => Coenzyme A + PA(21:0/i-24:0); catalysed by 1-acyl-sn-glycerol-3-phosphate acyltransferase alpha (AGPAT1)
4. PA(21:0/i-24:0) + Water => Phosphate + DG(21:0/i-24:0/0:0); catalysed by Phosphatidate phosphatase LPIN1 (LPIN1)
5. Docosanoyl-CoA + DG(21:0/i-24:0/0:0) => Coenzyme A + TG(21:0/i-24:0/22:0); catalysed by Diacylglycerol O-acyltransferase 1 (DGAT1)

Linked pathways:
Glycolysis via Dihydroxyacetone phosphate

Proteins:
Glycerol-3-phosphate acyltransferase 1, mitochondrial (GPAM, Q9HCL2); Glycerol-3-phosphate dehydrogenase [NAD(+)], cytoplasmic (GPD1, P21695); 1-acyl-sn-glycerol-3-phosphate acyltransferase alpha (AGPAT1, Q99943); Diacylglycerol O-acyltransferase 1 (DGAT1, O75907); Phosphatidate phosphatase LPIN1 (LPIN1, Q14693)

Metabolites:
Coenzyme A; DG(21:0/i-24:0/0:0); Dihydroxyacetone phosphate; Docosanoyl-CoA; Glycerol 3-phosphate; Heneicosanoyl-CoA; Hydrogen Ion; Isotetracosanoyl-CoA; LPA(21:0/0:0); NAD; NADH; PA(21:0/i-24:0); Phosphate; TG(21:0/i-24:0/22:0); Water

References:
PMID 18238778, PMID 21873652, PMID 16214399, PMID 8944226, PMID 24549054, PMID 7772607, PMID 14702039, PMID 17974005